One subsystem of AGORA2 Escherichia coli 99 0713, a genome-scale metabolic model of Escherichia coli 99 0713, version 2.01: 37 reactions and 60 genes.

1. 6-phospho-beta-glucosidase, EC 3.2.1.86
   H2O + Salicin 6-phosphate => 2-(Hydroxymethyl)phenol + D-Glucose 6-phosphate  (cytosol)
   Genes: WP_000078748.1 or WP_000110348.1 or BE07_RS07095

2. alpha-D-Glucose 6-phosphate ketol-isomerase, EC 5.3.1.9
   D-Glucose 6-phosphate <=> beta-D-glucose 6-phosphate  (cytosol)
   Genes: BE07_RS01770 or WP_000789986.1

3. beta-D-Glucose 6-phosphate ketol-isomerase, EC 5.3.1.9
   beta-D-glucose 6-phosphate <=> D-Fructose 6-phosphate  (cytosol)
   Genes: WP_000789986.1 or BE07_RS01770

4. Phosphofructokinase, EC 2.7.1.11
   ATP + D-Fructose 6-phosphate => ADP + D-Fructose 1,6-bisphosphate + H+  (cytosol)
   Genes: 1005424.3.2352_23.peg or 1005424.3.4752_22.peg

5. Fructose-Bisphosphate Aldolase, EC 4.1.2.13
   D-Fructose 1,6-bisphosphate <=> Dihydroxyacetone phosphate + Glyceraldehyde 3-phosphate  (cytosol)
   Genes: 1005424.3.2779_4.peg or 1005424.3.3745_5.peg or 1005424.3.4286_5.peg

6. Triose-Phosphate Isomerase, EC 5.3.1.1
   Dihydroxyacetone phosphate <=> Glyceraldehyde 3-phosphate  (cytosol)
   Genes: 1005424.3.4756_45.peg

7. Glyceraldehyde-3-Phosphate Dehydrogenase, EC 1.2.1.12, 1.2.1.59
   Glyceraldehyde 3-phosphate + NAD+ + phosphate <=> 3-Phospho-D-glyceroyl phosphate + H+ + NADH  (cytosol)

8. Acylphosphatase, EC 3.6.1.7
   3-Phospho-D-glyceroyl phosphate + H2O => 3-Phospho-D-glycerate + H+ + phosphate  (cytosol)
   Genes: BE07_RS17610

9. Phosphoglycerate Kinase, EC 2.7.2.3
   3-Phospho-D-glycerate + ATP <=> 3-Phospho-D-glyceroyl phosphate + ADP  (cytosol)
   Genes: 1005424.3.3746_30.peg

10. Phosphoglycerate Mutase, EC 5.4.2.1, 5.4.2.11, 5.4.2.12
   D-Glycerate 2-phosphate <=> 3-Phospho-D-glycerate  (cytosol)
   Genes: 1005424.3.1042_33.peg or 1005424.3.120_33.peg or 1005424.3.4355_34.peg

11. Fructose-Bisphosphatase, EC 3.1.3.11
   D-Fructose 1,6-bisphosphate + H2O => D-Fructose 6-phosphate + phosphate  (cytosol)
   Genes: 1005424.3.3755_10.peg or 1005424.3.4762_10.peg or 1005424.3.5081_8.peg

12. Glucose-6-Phosphate Isomerase, EC 5.3.1.9
   D-Glucose 6-phosphate <=> D-Fructose 6-phosphate  (cytosol)
   Genes: 1005424.3.4864_27.peg

13. phosphoglucomutase, EC 5.4.2.2
   beta D-Glucose 1-phosphate <=> beta-D-glucose 6-phosphate  (cytosol)
   Genes: (WP_000775783.1 or BE07_RS14765) or (WP_000775783.1 or BE07_RS14765)

14. Phosphoglucomutase, EC 5.4.2.2, 5.4.2.5, 5.4.2.8
   D-Glucose 1-phosphate <=> D-Glucose 6-phosphate  (cytosol)
   Genes: BE07_RS19140 or (BE07_RS14765 or WP_000775783.1)

15. Salicin 6 phosphate glucohydrolase, EC 3.2.1.86
   H2O + Salicin 6-phosphate => 2-(Hydroxymethyl)phenol + beta-D-glucose 6-phosphate  (cytosol)
   Genes: BE07_RS08050 or (BE07_RS07095 or WP_000110348.1 or WP_000078748.1) or (WP_000110348.1 or BE07_RS07095 or WP_000078748.1)

16. Arbutin 6-phosphate glucohydrolase, EC 3.2.1.86
   Arbutin 6-phosphate + H2O => D-Glucose 6-phosphate + Hydroquinone  (cytosol)
   Genes: BE07_RS07095 or WP_000110348.1 or WP_000078748.1

17. Arbutin 6-phosphate glucohydrolase, EC 3.2.1.86
   Arbutin 6-phosphate + H2O => beta-D-glucose 6-phosphate + Hydroquinone  (cytosol)
   Genes: BE07_RS08050 or (WP_000078748.1 or WP_000110348.1 or BE07_RS07095) or (WP_000110348.1 or BE07_RS07095 or WP_000078748.1)

18. alpha-D-Hexose 1-phosphate 1,6-phosphomutase
   alpha-D-Hexose 1-phosphate <=> alpha-D-Hexose 6-phosphate  (cytosol)
   Genes: BE07_RS14765 or WP_000775783.1

19. alcohol dehydrogenase (ethanol), EC 1.1.1.1, 1.1.1.71
   Ethanol + NAD+ <=> Acetaldehyde + H+ + NADH  (cytosol)
   Genes: (BE07_RS00465 or BE07_RS00510 or BE07_RS15405 or BE07_RS21070 or BE07_RS00590) or (BE07_RS00590 or BE07_RS21070 or BE07_RS15405 or BE07_RS00510 or BE07_RS00465)

20. Aldehyde Dehydrogenase (Acetaldehyde, NAD), EC 1.2.1.3, 1.2.1.5
   Acetaldehyde + H2O + NAD+ => Acetate + 2 H+ + NADH  (cytosol)
   Genes: WP_001301920.1 or WP_000153502.1 or WP_000115947.1 or WP_000048659.1 or WP_001075665.1

21. Acetyl Coenzyme A Synthetase, EC 6.2.1.1
   Acetate + ATP + CoA => Acetyl-CoA + AMP + Diphosphate  (cytosol)
   Genes: WP_000078217.1 or BE07_RS01545

22. pyruvate dehydrogenase (dihydrolipoamide) reversible, EC 2.3.1.12
   S-Acetyldihydrolipoamide + CoA <=> Acetyl-CoA + dihydrolipoamide  (cytosol)
   Genes: BE07_RS22425

23. pyruvate dehydrogenase (dihydrolipoamide dehydrogenase), EC 1.8.1.4
   dihydrolipoamide + NAD+ => H+ + lipoamide + NADH  (cytosol)
   Genes: BE07_RS22420 or BE07_RS22420 or BE07_RS21215

24. aldehyde dehydrogenase D glyceraldehyde NAD
   D-Glyceraldehyde + H2O + NAD+ => D-glycerate + 2 H+ + NADH  (cytosol)
   Genes: WP_000153502.1 or WP_001301920.1 or WP_001075665.1 or WP_000048659.1 or WP_000115947.1

25. 6-phospho-beta-glucosidase, EC 3.2.1.86
   6-Phospho-beta-D-glucosyl-(1,4)-D-glucose + H2O => D-Glucose 6-phosphate + D-glucose  (cytosol)
   Genes: (WP_000078748.1 or WP_000110348.1 or BE07_RS07095) or (WP_000110348.1 or BE07_RS07095 or WP_000078748.1)

26. aldose 1-epimerase (glucose), reversible, EC 5.1.3.3
   beta D-glucose <=> D-glucose  (cytosol)
   Genes: (BE07_RS18805 or WP_001167549.1) or BE07_RS18790

27. Hexokinase (D-Glucose:ATP), EC 2.7.1.1, 2.7.1.2
   ATP + D-glucose => ADP + D-Glucose 6-phosphate + H+  (cytosol)
   Genes: BE07_RS09760 or WP_000170346.1

28. Enolase, EC 4.2.1.11
   D-Glycerate 2-phosphate <=> H2O + Phosphoenolpyruvate  (cytosol)
   Genes: 1005424.3.3569_3.peg

29. Pyruvate Kinase, EC 2.7.1.40
   ADP + H+ + Phosphoenolpyruvate => ATP + Pyruvate  (cytosol)
   Genes: 1005424.3.2303_36.peg or 1005424.3.2499_36.peg

30. L-Lactate Dehydrogenase, EC 1.1.1.27
   L-lactate + NAD+ <=> H+ + NADH + Pyruvate  (cytosol)
   Genes: BE07_RS04150 or BE07_RS04150

31. phosphoenolpyruvate synthase, EC 2.7.9.2
   ATP + H2O + Pyruvate => AMP + 2 H+ + Phosphoenolpyruvate + phosphate  (cytosol)
   Genes: BE07_RS13245 or WP_000069325.1

32. fructose-1-phosphate kinase, EC 2.7.1.56
   ATP + D-Fructose 1-phosphate => ADP + D-Fructose 1,6-bisphosphate + H+  (cytosol)
   Genes: (unknown gene and (WP_000091263.1 or BE07_RS10775)) or (WP_000053415.1 or BE07_RS18800)

33. Glucose-1-phosphatase, irreversible
   D-Glucose 1-phosphate + H2O => D-glucose + phosphate  (cytosol)
   Genes: BE07_RS17220

34. glucose-1-phosphate adenylyltransferase, EC 2.7.7.27
   ATP + D-Glucose 1-phosphate + H+ => ADP alpha-D-glucoside(2-) + Diphosphate  (cytosol)
   Genes: (WP_000253975.1 or BE07_RS04810) and unknown gene

35. ATPD-glucose 6-phosphotransferase, EC 2.7.1.1
   ATP + beta D-glucose => ADP + beta-D-glucose 6-phosphate + H+  (cytosol)
   Genes: WP_000170346.1 or BE07_RS09760

36. 3-Phospho-D-erythronate hydro-lyase
   3-Phospho-D-erythronate <=> H2O + Phosphoenol-4-deoxy-3-tetrulosonate  (cytosol)
   Genes: WP_001255621.1 or BE07_RS10335

37. Phosphofructokinase, EC 2.7.1.11
   ATP + D-Tagatose 6-phosphate => ADP + H+ + D-Tagatose 1,6-biphosphate  (cytosol)
   Genes: ((WP_000091263.1 or BE07_RS10775) and unknown gene) or BE07_RS02290 or (BE07_RS18800 or WP_000053415.1)

Genes: WP_000078748.1, WP_000110348.1, BE07_RS07095, BE07_RS08050, WP_000078217.1, BE07_RS01545, BE07_RS17610, BE07_RS14765, WP_000775783.1, BE07_RS00465, BE07_RS00510, BE07_RS15405, BE07_RS21070, BE07_RS00590, WP_001301920.1, WP_000153502.1, WP_000115947.1, WP_000048659.1, WP_001075665.1, 1005424.3.3569_3.peg, 1005424.3.2779_4.peg, 1005424.3.3745_5.peg, 1005424.3.4286_5.peg, 1005424.3.3755_10.peg, 1005424.3.4762_10.peg, 1005424.3.5081_8.peg, WP_000091263.1, BE07_RS10775, WP_000053415.1, BE07_RS18800, BE07_RS17220, BE07_RS01770, WP_000789986.1, BE07_RS18805, WP_001167549.1, BE07_RS18790, WP_000253975.1, BE07_RS04810, BE07_RS09760, WP_000170346.1, BE07_RS04150, BE07_RS22425, BE07_RS22420, BE07_RS21215, WP_001255621.1, BE07_RS10335, 1005424.3.2352_23.peg, 1005424.3.4752_22.peg, BE07_RS02290, 1005424.3.4864_27.peg, 1005424.3.3746_30.peg, 1005424.3.1042_33.peg, 1005424.3.120_33.peg, 1005424.3.4355_34.peg, BE07_RS19140, BE07_RS13245, WP_000069325.1, 1005424.3.2303_36.peg, 1005424.3.2499_36.peg, 1005424.3.4756_45.peg

Subsystem: Glycolysis/gluconeogenesis